A KEGG organism pathway
Organism: Mycolicibacterium sp. HK-90 (Prokaryotes > Bacteria > Actinomycetota > Mycolicibacterium) (part 1 of 9)
Derived from the reference map by orthology, which does not show that the pathway is active here.

## Reaction sequence 1
Step 1: Acetyl-[acyl-carrier protein] + Malonyl-[acyl-carrier protein] <=> Acetoacetyl-[acp]. Acetyl-[acyl-carrier protein] + Malonyl-[acyl-carrier protein] <=> Acetoacetyl-[acp] + CO2 + Acyl-carrier protein (R04355, EC 2.3.1.-). Catalysed by fatty acid synthase, bacteria type: QU592_21135.
Step 2: Acetoacetyl-[acp] <=> (3R)-3-Hydroxybutanoyl-[acyl-carrier protein]. (3R)-3-Hydroxybutanoyl-[acyl-carrier protein] + NADP+ <=> Acetoacetyl-[acp] + NADPH + H+ (R04533, EC 1.1.1.100, 2.3.1.-). Catalysed by 3-oxoacyl-[acyl-carrier protein] reductase: fabG (QU592_01215), QU592_01595, QU592_02480, QU592_07805, fabG (QU592_10245), QU592_12995, QU592_13050, QU592_17335, QU592_19470, QU592_19480, QU592_21525, QU592_21595; fatty acid synthase, bacteria type: QU592_21135.
Step 3: (3R)-3-Hydroxybutanoyl-[acyl-carrier protein] <=> But-2-enoyl-[acyl-carrier protein]. (3R)-3-Hydroxybutanoyl-[acyl-carrier protein] <=> But-2-enoyl-[acyl-carrier protein] + H2O (R04428, EC 2.3.1.-). Catalysed by fatty acid synthase, bacteria type: QU592_21135.
Step 4: But-2-enoyl-[acyl-carrier protein] <=> Butyryl-[acp]. Butyryl-[acp] + NAD+ <=> But-2-enoyl-[acyl-carrier protein] + NADH + H+ (R04429, EC 2.3.1.-). Catalysed by fatty acid synthase, bacteria type: QU592_21135.
Step 5: Butyryl-[acp] + Malonyl-[acyl-carrier protein] <=> 3-Oxohexanoyl-[acp]. Butyryl-[acp] + Malonyl-[acyl-carrier protein] <=> 3-Oxohexanoyl-[acp] + CO2 + Acyl-carrier protein (R04952, EC 2.3.1.-). Catalysed by fatty acid synthase, bacteria type: QU592_21135.
Step 6: 3-Oxohexanoyl-[acp] <=> (3R)-3-Hydroxyhexanoyl-[acyl-carrier protein]. (3R)-3-Hydroxyhexanoyl-[acyl-carrier protein] + NADP+ <=> 3-Oxohexanoyl-[acp] + NADPH + H+ (R04953, EC 1.1.1.100, 2.3.1.-). Catalysed by 3-oxoacyl-[acyl-carrier protein] reductase: fabG, QU592_01595, QU592_02480, QU592_07805, QU592_12995, QU592_13050, QU592_17335, QU592_19470, QU592_19480, QU592_21525, QU592_21595; fatty acid synthase, bacteria type: QU592_21135.
Step 7: (3R)-3-Hydroxyhexanoyl-[acyl-carrier protein] <=> trans-Hex-2-enoyl-[acp]. (3R)-3-Hydroxyhexanoyl-[acyl-carrier protein] <=> trans-Hex-2-enoyl-[acp] + H2O (R04954, EC 2.3.1.-). Catalysed by fatty acid synthase, bacteria type: QU592_21135.
Step 8: trans-Hex-2-enoyl-[acp] <=> Hexanoyl-[acp]. Hexanoyl-[acp] + NAD+ <=> trans-Hex-2-enoyl-[acp] + NADH + H+ (R04955, EC 2.3.1.-). Catalysed by fatty acid synthase, bacteria type: QU592_21135.
Step 9: Hexanoyl-[acp] + Malonyl-[acyl-carrier protein] <=> 3-Oxooctanoyl-[acp]. Hexanoyl-[acp] + Malonyl-[acyl-carrier protein] <=> 3-Oxooctanoyl-[acp] + CO2 + Acyl-carrier protein (R04957, EC 2.3.1.-). Catalysed by fatty acid synthase, bacteria type: QU592_21135.
Step 10: 3-Oxooctanoyl-[acp] <=> (3R)-3-Hydroxyoctanoyl-[acyl-carrier protein]. (3R)-3-Hydroxyoctanoyl-[acyl-carrier protein] + NADP+ <=> 3-Oxooctanoyl-[acp] + NADPH + H+ (R04536, EC 1.1.1.100, 2.3.1.-). Catalysed by 3-oxoacyl-[acyl-carrier protein] reductase: fabG, QU592_01595, QU592_02480, QU592_07805, QU592_12995, QU592_13050, QU592_17335, QU592_19470, QU592_19480, QU592_21525, QU592_21595; fatty acid synthase, bacteria type: QU592_21135.
Step 11: (3R)-3-Hydroxyoctanoyl-[acyl-carrier protein] <=> trans-Oct-2-enoyl-[acp]. (3R)-3-Hydroxyoctanoyl-[acyl-carrier protein] <=> trans-Oct-2-enoyl-[acp] + H2O (R04537, EC 2.3.1.-). Catalysed by fatty acid synthase, bacteria type: QU592_21135.
Step 12: trans-Oct-2-enoyl-[acp] <=> Octanoyl-[acp]. Octanoyl-[acp] + NAD+ <=> trans-Oct-2-enoyl-[acp] + NADH + H+ (R04958, EC 2.3.1.-). Catalysed by fatty acid synthase, bacteria type: QU592_21135.
Step 13: Octanoyl-[acp] + Malonyl-[acyl-carrier protein] <=> 3-Oxodecanoyl-[acp]. Octanoyl-[acp] + Malonyl-[acyl-carrier protein] <=> 3-Oxodecanoyl-[acp] + CO2 + Acyl-carrier protein (R04960, EC 2.3.1.-). Catalysed by fatty acid synthase, bacteria type: QU592_21135.
Step 14: 3-Oxodecanoyl-[acp] <=> (3R)-3-Hydroxydecanoyl-[acyl-carrier protein]. (3R)-3-Hydroxydecanoyl-[acyl-carrier protein] + NADP+ <=> 3-Oxodecanoyl-[acp] + NADPH (R04534, EC 1.1.1.100, 2.3.1.-). Catalysed by 3-oxoacyl-[acyl-carrier protein] reductase: fabG, QU592_01595, QU592_02480, QU592_07805, QU592_12995, QU592_13050, QU592_17335, QU592_19470, QU592_19480, QU592_21525, QU592_21595; fatty acid synthase, bacteria type: QU592_21135.
Step 15: (3R)-3-Hydroxydecanoyl-[acyl-carrier protein] <=> trans-Dec-2-enoyl-[acp]. (3R)-3-Hydroxydecanoyl-[acyl-carrier protein] <=> trans-Dec-2-enoyl-[acp] + H2O (R04535, EC 2.3.1.-). Catalysed by fatty acid synthase, bacteria type: QU592_21135.
Step 16: trans-Dec-2-enoyl-[acp] <=> Decanoyl-[acp]. Decanoyl-[acp] + NAD+ <=> trans-Dec-2-enoyl-[acp] + NADH + H+ (R04961, EC 2.3.1.-). Catalysed by fatty acid synthase, bacteria type: QU592_21135.
Step 17: Decanoyl-[acp] + Malonyl-[acyl-carrier protein] <=> 3-Oxododecanoyl-[acp]. Decanoyl-[acp] + Malonyl-[acyl-carrier protein] <=> 3-Oxododecanoyl-[acp] + CO2 + Acyl-carrier protein (R04963, EC 2.3.1.-). Catalysed by fatty acid synthase, bacteria type: QU592_21135.
Step 18: 3-Oxododecanoyl-[acp] <=> (3R)-3-Hydroxydodecanoyl-[acyl-carrier protein]. (3R)-3-Hydroxydodecanoyl-[acyl-carrier protein] + NADP+ <=> 3-Oxododecanoyl-[acp] + NADPH + H+ (R04964, EC 1.1.1.100, 2.3.1.-). Catalysed by 3-oxoacyl-[acyl-carrier protein] reductase: fabG, QU592_01595, QU592_02480, QU592_07805, QU592_12995, QU592_13050, QU592_17335, QU592_19470, QU592_19480, QU592_21525, QU592_21595; fatty acid synthase, bacteria type: QU592_21135.
Step 19: (3R)-3-Hydroxydodecanoyl-[acyl-carrier protein] <=> trans-Dodec-2-enoyl-[acp]. (3R)-3-Hydroxydodecanoyl-[acyl-carrier protein] <=> trans-Dodec-2-enoyl-[acp] + H2O (R04965, EC 2.3.1.-). Catalysed by fatty acid synthase, bacteria type: QU592_21135.
Step 20: trans-Dodec-2-enoyl-[acp] <=> Dodecanoyl-[acyl-carrier protein]. Dodecanoyl-[acyl-carrier protein] + NAD+ <=> trans-Dodec-2-enoyl-[acp] + NADH + H+ (R04724, EC 2.3.1.-). Catalysed by fatty acid synthase, bacteria type: QU592_21135.
Step 21: Dodecanoyl-[acyl-carrier protein] + Malonyl-[acyl-carrier protein] <=> 3-Oxotetradecanoyl-[acp]. Dodecanoyl-[acyl-carrier protein] + Malonyl-[acyl-carrier protein] <=> 3-Oxotetradecanoyl-[acp] + CO2 + Acyl-carrier protein (R04726, EC 2.3.1.-). Catalysed by fatty acid synthase, bacteria type: QU592_21135.
Step 22: 3-Oxotetradecanoyl-[acp] <=> (3R)-3-Hydroxytetradecanoyl-[acyl-carrier protein]. (3R)-3-Hydroxytetradecanoyl-[acyl-carrier protein] + NADP+ <=> 3-Oxotetradecanoyl-[acp] + NADPH + H+ (R04566, EC 1.1.1.100, 2.3.1.-). Catalysed by 3-oxoacyl-[acyl-carrier protein] reductase: fabG, QU592_01595, QU592_02480, QU592_07805, QU592_12995, QU592_13050, QU592_17335, QU592_19470, QU592_19480, QU592_21525, QU592_21595; fatty acid synthase, bacteria type: QU592_21135.
Step 23: (3R)-3-Hydroxytetradecanoyl-[acyl-carrier protein] <=> trans-Tetradec-2-enoyl-[acp]. (3R)-3-Hydroxytetradecanoyl-[acyl-carrier protein] <=> trans-Tetradec-2-enoyl-[acp] + H2O (R04568, EC 2.3.1.-). Catalysed by fatty acid synthase, bacteria type: QU592_21135.
Step 24: trans-Tetradec-2-enoyl-[acp] <=> Tetradecanoyl-[acp]. Tetradecanoyl-[acp] + NAD+ <=> trans-Tetradec-2-enoyl-[acp] + NADH + H+ (R04966, EC 2.3.1.-). Catalysed by fatty acid synthase, bacteria type: QU592_21135.
Step 25: Tetradecanoyl-[acp] + Malonyl-[acyl-carrier protein] <=> 3-Oxohexadecanoyl-[acp]. Tetradecanoyl-[acp] + Malonyl-[acyl-carrier protein] <=> 3-Oxohexadecanoyl-[acp] + CO2 + Acyl-carrier protein (R04968, EC 2.3.1.-). Catalysed by fatty acid synthase, bacteria type: QU592_21135.
Step 26: 3-Oxohexadecanoyl-[acp] <=> (3R)-3-Hydroxypalmitoyl-[acyl-carrier protein]. (3R)-3-Hydroxypalmitoyl-[acyl-carrier protein] + NADP+ <=> 3-Oxohexadecanoyl-[acp] + NADPH + H+ (R04543, EC 1.1.1.100, 2.3.1.-). Catalysed by 3-oxoacyl-[acyl-carrier protein] reductase: fabG, QU592_01595, QU592_02480, QU592_07805, QU592_12995, QU592_13050, QU592_17335, QU592_19470, QU592_19480, QU592_21525, QU592_21595; fatty acid synthase, bacteria type: QU592_21135.
Step 27: (3R)-3-Hydroxypalmitoyl-[acyl-carrier protein] <=> trans-Hexadec-2-enoyl-[acp]. (3R)-3-Hydroxypalmitoyl-[acyl-carrier protein] <=> trans-Hexadec-2-enoyl-[acp] + H2O (R04544, EC 2.3.1.-). Catalysed by fatty acid synthase, bacteria type: QU592_21135.
Step 28: trans-Hexadec-2-enoyl-[acp] <=> Hexadecanoyl-[acp]. Hexadecanoyl-[acp] + NAD+ <=> trans-Hexadec-2-enoyl-[acp] + NADH + H+ (R04969, EC 2.3.1.-). Catalysed by fatty acid synthase, bacteria type: QU592_21135.

## Reaction sequence 2 (genes listed for only part of it)
Step 1: Palmitoyl-CoA <=> trans-Hexadec-2-enoyl-CoA. Palmitoyl-CoA + FAD <=> trans-Hexadec-2-enoyl-CoA + FADH2 (R01279, EC 1.3.3.6, 1.3.8.7, 1.3.8.8). Catalysed by acyl-CoA oxidase: QU592_19790; acyl-CoA dehydrogenase: QU592_00545, QU592_02550, QU592_02845, QU592_09420, QU592_09730, QU592_09775, QU592_11790, QU592_12960, QU592_21475, QU592_21510, QU592_21530, QU592_24830, QU592_25155; long-chain-acyl-CoA dehydrogenase: QU592_12705, QU592_23430.
Step 2: trans-Hexadec-2-enoyl-CoA <=> (S)-3-Hydroxyhexadecanoyl-CoA. (S)-3-Hydroxyhexadecanoyl-CoA <=> trans-Hexadec-2-enoyl-CoA + H2O (R04738, EC 4.2.1.17). Catalysed by enoyl-CoA hydratase: QU592_10870, QU592_14715, QU592_20995, QU592_23870; 3-hydroxyacyl-CoA dehydrogenase / enoyl-CoA hydratase / 3-hydroxybutyryl-CoA epimerase: QU592_26075.
Step 3: (S)-3-Hydroxyhexadecanoyl-CoA <=> 3-Oxopalmitoyl-CoA. (S)-3-Hydroxyhexadecanoyl-CoA + NAD+ <=> 3-Oxopalmitoyl-CoA + NADH + H+ (R04737, EC 1.1.1.35). Catalysed by 3-hydroxyacyl-CoA dehydrogenase / enoyl-CoA hydratase / 3-hydroxybutyryl-CoA epimerase: QU592_26075.
Step 4: 3-Oxopalmitoyl-CoA <=> Tetradecanoyl-CoA + Acetyl-CoA. Tetradecanoyl-CoA + Acetyl-CoA <=> CoA + 3-Oxopalmitoyl-CoA (R03991, EC 2.3.1.16). Catalysed by acetyl-CoA acyltransferase: QU592_14010, QU592_21515, QU592_23440, QU592_23930, QU592_27170, QU592_27265.
Step 5: Tetradecanoyl-CoA <=> trans-Tetradec-2-enoyl-CoA. Tetradecanoyl-CoA + FAD <=> trans-Tetradec-2-enoyl-CoA + FADH2 (R03990, EC 1.3.3.6, 1.3.8.7, 1.3.8.8). Catalysed by acyl-CoA oxidase: QU592_19790; acyl-CoA dehydrogenase: QU592_00545, QU592_02550, QU592_02845, QU592_09420, QU592_09730, QU592_09775, QU592_11790, QU592_12960, QU592_21475, QU592_21510, QU592_21530, QU592_24830, QU592_25155; long-chain-acyl-CoA dehydrogenase: QU592_12705, QU592_23430.
Step 6: trans-Tetradec-2-enoyl-CoA <=> (S)-3-Hydroxytetradecanoyl-CoA. (S)-3-Hydroxytetradecanoyl-CoA <=> trans-Tetradec-2-enoyl-CoA + H2O (R04740, EC 4.2.1.17). Catalysed by enoyl-CoA hydratase: QU592_10870, QU592_14715, QU592_20995, QU592_23870; 3-hydroxyacyl-CoA dehydrogenase / enoyl-CoA hydratase / 3-hydroxybutyryl-CoA epimerase: QU592_26075.
Step 7: (S)-3-Hydroxytetradecanoyl-CoA <=> 3-Oxotetradecanoyl-CoA. (S)-3-Hydroxytetradecanoyl-CoA + NAD+ <=> 3-Oxotetradecanoyl-CoA + NADH (R04739, EC 1.1.1.35). Catalysed by 3-hydroxyacyl-CoA dehydrogenase / enoyl-CoA hydratase / 3-hydroxybutyryl-CoA epimerase: QU592_26075.
Step 8: 3-Oxotetradecanoyl-CoA <=> Lauroyl-CoA + Acetyl-CoA. Lauroyl-CoA + Acetyl-CoA <=> CoA + 3-Oxotetradecanoyl-CoA (R03858, EC 2.3.1.16). Catalysed by acetyl-CoA acyltransferase: QU592_14010, QU592_21515, QU592_23440, QU592_23930, QU592_27170, QU592_27265.
Step 9: Lauroyl-CoA <=> 2-trans-Dodecenoyl-CoA. Lauroyl-CoA + FAD <=> 2-trans-Dodecenoyl-CoA + FADH2 (R03857, EC 1.3.3.6, 1.3.8.7, 1.3.8.8). Catalysed by acyl-CoA oxidase: QU592_19790; acyl-CoA dehydrogenase: QU592_00545, QU592_02550, QU592_02845, QU592_09420, QU592_09730, QU592_09775, QU592_11790, QU592_12960, QU592_21475, QU592_21510, QU592_21530, QU592_24830, QU592_25155; long-chain-acyl-CoA dehydrogenase: QU592_12705, QU592_23430.
Step 10: 2-trans-Dodecenoyl-CoA <=> (S)-3-Hydroxydodecanoyl-CoA. (S)-3-Hydroxydodecanoyl-CoA <=> 2-trans-Dodecenoyl-CoA + H2O (R04170, EC 4.2.1.17). Catalysed by enoyl-CoA hydratase: QU592_10870, QU592_14715, QU592_20995, QU592_23870; 3-hydroxyacyl-CoA dehydrogenase / enoyl-CoA hydratase / 3-hydroxybutyryl-CoA epimerase: QU592_26075.
Step 11: (S)-3-Hydroxydodecanoyl-CoA <=> 3-Oxododecanoyl-CoA. (S)-3-Hydroxydodecanoyl-CoA + NAD+ <=> 3-Oxododecanoyl-CoA + NADH + H+ (R04741, EC 1.1.1.35). Catalysed by 3-hydroxyacyl-CoA dehydrogenase / enoyl-CoA hydratase / 3-hydroxybutyryl-CoA epimerase: QU592_26075.
Step 12: 3-Oxododecanoyl-CoA <=> Decanoyl-CoA + Acetyl-CoA. Decanoyl-CoA + Acetyl-CoA <=> CoA + 3-Oxododecanoyl-CoA (R04742, EC 2.3.1.16). Catalysed by acetyl-CoA acyltransferase: QU592_14010, QU592_21515, QU592_23440, QU592_23930, QU592_27170, QU592_27265.
Step 13: Decanoyl-CoA <=> trans-Dec-2-enoyl-CoA. Decanoyl-CoA + FAD <=> trans-Dec-2-enoyl-CoA + FADH2 (R04754, EC 1.3.3.6, 1.3.8.7, 1.3.8.8). Catalysed by acyl-CoA oxidase: QU592_19790; acyl-CoA dehydrogenase: QU592_00545, QU592_02550, QU592_02845, QU592_09420, QU592_09730, QU592_09775, QU592_11790, QU592_12960, QU592_21475, QU592_21510, QU592_21530, QU592_24830, QU592_25155; long-chain-acyl-CoA dehydrogenase: QU592_12705, QU592_23430.
Step 14: trans-Dec-2-enoyl-CoA <=> (S)-Hydroxydecanoyl-CoA. (S)-Hydroxydecanoyl-CoA <=> trans-Dec-2-enoyl-CoA + H2O (R04744, EC 4.2.1.17). Catalysed by enoyl-CoA hydratase: QU592_10870, QU592_14715, QU592_20995, QU592_23870; 3-hydroxyacyl-CoA dehydrogenase / enoyl-CoA hydratase / 3-hydroxybutyryl-CoA epimerase: QU592_26075.
Step 15: (S)-Hydroxydecanoyl-CoA <=> 3-Oxodecanoyl-CoA. Reaction R04743. No gene is listed for this step.
Step 16: 3-Oxodecanoyl-CoA <=> Octanoyl-CoA + Acetyl-CoA. Octanoyl-CoA + Acetyl-CoA <=> CoA + 3-Oxodecanoyl-CoA (R03778, EC 2.3.1.16). Catalysed by acetyl-CoA acyltransferase: QU592_14010, QU592_21515, QU592_23440, QU592_23930, QU592_27170, QU592_27265.
Step 17: Octanoyl-CoA <=> trans-Oct-2-enoyl-CoA. Octanoyl-CoA + FAD <=> trans-Oct-2-enoyl-CoA + FADH2 (R03777, EC 1.3.3.6, 1.3.8.7, 1.3.8.8). Catalysed by acyl-CoA oxidase: QU592_19790; acyl-CoA dehydrogenase: QU592_00545, QU592_02550, QU592_02845, QU592_09420, QU592_09730, QU592_09775, QU592_11790, QU592_12960, QU592_21475, QU592_21510, QU592_21530, QU592_24830, QU592_25155; long-chain-acyl-CoA dehydrogenase: QU592_12705, QU592_23430.
Step 18: trans-Oct-2-enoyl-CoA <=> (S)-3-Hydroxyoctanoyl-CoA. (S)-3-Hydroxyoctanoyl-CoA <=> trans-Oct-2-enoyl-CoA + H2O (R04746, EC 4.2.1.17). Catalysed by enoyl-CoA hydratase: QU592_10870, QU592_14715, QU592_20995, QU592_23870; 3-hydroxyacyl-CoA dehydrogenase / enoyl-CoA hydratase / 3-hydroxybutyryl-CoA epimerase: QU592_26075.
Step 19: (S)-3-Hydroxyoctanoyl-CoA <=> 3-Oxooctanoyl-CoA. (S)-3-Hydroxyoctanoyl-CoA + NAD+ <=> 3-Oxooctanoyl-CoA + NADH + H+ (R04745, EC 1.1.1.35). Catalysed by 3-hydroxyacyl-CoA dehydrogenase / enoyl-CoA hydratase / 3-hydroxybutyryl-CoA epimerase: QU592_26075.
Step 20: 3-Oxooctanoyl-CoA <=> Hexanoyl-CoA + Acetyl-CoA. Hexanoyl-CoA + Acetyl-CoA <=> CoA + 3-Oxooctanoyl-CoA (R04747, EC 2.3.1.16). Catalysed by acetyl-CoA acyltransferase: QU592_14010, QU592_21515, QU592_23440, QU592_23930, QU592_27170, QU592_27265.
Step 21: Hexanoyl-CoA <=> trans-Hex-2-enoyl-CoA. Hexanoyl-CoA + FAD <=> trans-Hex-2-enoyl-CoA + FADH2 (R04751, EC 1.3.3.6, 1.3.8.7, 1.3.8.8). Catalysed by acyl-CoA oxidase: QU592_19790; acyl-CoA dehydrogenase: QU592_00545, QU592_02550, QU592_02845, QU592_09420, QU592_09730, QU592_09775, QU592_11790, QU592_12960, QU592_21475, QU592_21510, QU592_21530, QU592_24830, QU592_25155; long-chain-acyl-CoA dehydrogenase: QU592_12705, QU592_23430.
Step 22: trans-Hex-2-enoyl-CoA <=> (S)-Hydroxyhexanoyl-CoA. (S)-Hydroxyhexanoyl-CoA <=> trans-Hex-2-enoyl-CoA + H2O (R04749, EC 4.2.1.17). Catalysed by enoyl-CoA hydratase: QU592_10870, QU592_14715, QU592_20995, QU592_23870; 3-hydroxyacyl-CoA dehydrogenase / enoyl-CoA hydratase / 3-hydroxybutyryl-CoA epimerase: QU592_26075.
Step 23: (S)-Hydroxyhexanoyl-CoA <=> 3-Oxohexanoyl-CoA. (S)-Hydroxyhexanoyl-CoA + NAD+ <=> 3-Oxohexanoyl-CoA + NADH + H+ (R04748, EC 1.1.1.35). Catalysed by 3-hydroxyacyl-CoA dehydrogenase / enoyl-CoA hydratase / 3-hydroxybutyryl-CoA epimerase: QU592_26075.
Step 24: 3-Oxohexanoyl-CoA <=> Butanoyl-CoA + Acetyl-CoA. Acetyl-CoA + Butanoyl-CoA <=> CoA + 3-Oxohexanoyl-CoA (R01177, EC 2.3.1.16, 2.3.1.9). Catalysed by acetyl-CoA C-acetyltransferase: QU592_01600, QU592_02285, QU592_10250, QU592_10320, QU592_16880, QU592_21710, QU592_22010, QU592_23850, QU592_24960, QU592_25375, QU592_26080, QU592_26910; acetyl-CoA acyltransferase: QU592_14010, QU592_21515, QU592_23440, QU592_23930, QU592_27170, QU592_27265.
Step 25: Butanoyl-CoA <=> Crotonoyl-CoA. Butanoyl-CoA + FAD <=> FADH2 + Crotonoyl-CoA (R01175, EC 1.3.3.6, 1.3.8.7). Catalysed by acyl-CoA oxidase: QU592_19790; acyl-CoA dehydrogenase: QU592_00545, QU592_02550, QU592_02845, QU592_09420, QU592_09730, QU592_09775, QU592_11790, QU592_12960, QU592_21475, QU592_21510, QU592_21530, QU592_24830, QU592_25155.
Step 26: Crotonoyl-CoA <=> (S)-3-Hydroxybutanoyl-CoA. (S)-3-Hydroxybutanoyl-CoA <=> Crotonoyl-CoA + H2O (R03026, EC 4.2.1.17). Catalysed by enoyl-CoA hydratase: QU592_10870, QU592_14715, QU592_20995, QU592_23870; 3-hydroxyacyl-CoA dehydrogenase / enoyl-CoA hydratase / 3-hydroxybutyryl-CoA epimerase: QU592_26075.
Step 27: (S)-3-Hydroxybutanoyl-CoA <=> Acetoacetyl-CoA. (S)-3-Hydroxybutanoyl-CoA + NAD+ <=> Acetoacetyl-CoA + NADH + H+ (R01975, EC 1.1.1.35). Catalysed by 3-hydroxyacyl-CoA dehydrogenase / enoyl-CoA hydratase / 3-hydroxybutyryl-CoA epimerase: QU592_26075.
Step 28: Acetoacetyl-CoA <=> Acetyl-CoA. 2 Acetyl-CoA <=> CoA + Acetoacetyl-CoA (R00238, EC 2.3.1.16, 2.3.1.9). Catalysed by acetyl-CoA C-acetyltransferase: QU592_01600, QU592_02285, QU592_10250, QU592_10320, QU592_16880, QU592_21710, QU592_22010, QU592_23850, QU592_24960, QU592_25375, QU592_26080, QU592_26910; acetyl-CoA acyltransferase: QU592_14010, QU592_21515, QU592_23440, QU592_23930, QU592_27170, QU592_27265.

## Reaction sequence 3
Step 1: Acetyl-CoA + Oxaloacetate <=> Citrate. Citrate + CoA <=> Acetyl-CoA + H2O + Oxaloacetate (R00351, EC 2.3.3.1, 2.3.3.5). Catalysed by citrate synthase: QU592_25770, QU592_25790; 2-methylcitrate synthase: QU592_20845.
Step 2: Citrate <=> Isocitrate. Citrate <=> cis-Aconitate + H2O (R01325, EC 4.2.1.3). Catalysed by aconitate hydratase A / 2-methylisocitrate dehydratase: QU592_14735. Then: Isocitrate <=> cis-Aconitate + H2O (R01900, EC 4.2.1.3). Catalysed by aconitate hydratase A / 2-methylisocitrate dehydratase: QU592_14735. Alternatively: Citrate <=> Isocitrate (R01324, EC 4.2.1.3). Catalysed by aconitate hydratase A / 2-methylisocitrate dehydratase: QU592_14735.
Step 3: Isocitrate <=> 2-Oxoglutarate. Isocitrate + NADP+ <=> Oxalosuccinate + NADPH + H+ (R01899, EC 1.1.1.42). Catalysed by isocitrate dehydrogenase: QU592_08185. Then: Oxalosuccinate <=> 2-Oxoglutarate + CO2 (R00268, EC 1.1.1.42). Catalysed by isocitrate dehydrogenase: QU592_08185. Alternatively: Isocitrate + NADP+ <=> 2-Oxoglutarate + CO2 + NADPH + H+ (R00267, EC 1.1.1.42). Catalysed by isocitrate dehydrogenase: QU592_08185.
Step 4: 2-Oxoglutarate + Enzyme N6-(lipoyl)lysine => [Dihydrolipoyllysine-residue succinyltransferase] S-succinyldihydrolipoyllysine. 2-Oxoglutarate + Thiamin diphosphate <=> 3-Carboxy-1-hydroxypropyl-ThPP + CO2 (R00621, EC 1.2.4.2). Catalysed by multifunctional 2-oxoglutarate metabolism enzyme: QU592_22745. Then: 3-Carboxy-1-hydroxypropyl-ThPP + Enzyme N6-(lipoyl)lysine <=> [Dihydrolipoyllysine-residue succinyltransferase] S-succinyldihydrolipoyllysine + Thiamin diphosphate (R03316, EC 1.2.4.2). Catalysed by multifunctional 2-oxoglutarate metabolism enzyme: QU592_22745. Alternatively: 2-Oxoglutarate + Enzyme N6-(lipoyl)lysine <=> [Dihydrolipoyllysine-residue succinyltransferase] S-succinyldihydrolipoyllysine + CO2 (R01700, EC 1.2.4.2). Catalysed by multifunctional 2-oxoglutarate metabolism enzyme: QU592_22745.
Step 5: [Dihydrolipoyllysine-residue succinyltransferase] S-succinyldihydrolipoyllysine => Succinyl-CoA + Enzyme N6-(dihydrolipoyl)lysine. Succinyl-CoA + Enzyme N6-(dihydrolipoyl)lysine <=> CoA + [Dihydrolipoyllysine-residue succinyltransferase] S-succinyldihydrolipoyllysine (R02570, EC 2.3.1.61). Catalysed by multifunctional 2-oxoglutarate metabolism enzyme: QU592_22745.
Step 6: Enzyme N6-(dihydrolipoyl)lysine <=> Enzyme N6-(lipoyl)lysine. Enzyme N6-(dihydrolipoyl)lysine + NAD+ <=> Enzyme N6-(lipoyl)lysine + NADH + H+ (R07618, EC 1.8.1.4). Catalysed by dihydrolipoyl dehydrogenase: lpdA (QU592_04755), lpdA (QU592_16815).
Alternative to steps 4-5: 2-Oxoglutarate <=> Succinyl-CoA. 2 Reduced ferredoxin + Succinyl-CoA + CO2 + 2 H+ <=> 2 Oxidized ferredoxin + 2-Oxoglutarate + CoA (R01197, EC 1.2.7.11, 1.2.7.3). Catalysed by 2-oxoglutarate/2-oxoacid ferredoxin oxidoreductase subunit alpha: QU592_20395; 2-oxoglutarate/2-oxoacid ferredoxin oxidoreductase subunit beta: QU592_20390.
Step 7: Succinyl-CoA <=> Succinate. ATP + Succinate + CoA <=> ADP + Orthophosphate + Succinyl-CoA (R00405, EC 6.2.1.5). Catalysed by succinyl-CoA synthetase alpha subunit: sucD (QU592_24990); succinyl-CoA synthetase beta subunit: sucC (QU592_24995).
Step 8: Succinate <=> Fumarate. Quinone + Succinate <=> Hydroquinone + Fumarate (R02164, EC 1.3.5.1). Catalysed by succinate dehydrogenase flavoprotein subunit: QU592_01725, sdhA (QU592_08375), QU592_23530; succinate dehydrogenase iron-sulfur subunit: QU592_01720, QU592_08370; succinate dehydrogenase cytochrome b subunit: sdhC (QU592_08385); succinate dehydrogenase membrane anchor subunit: QU592_08380; succinate dehydrogenase flavoprotein subunit: frdA (QU592_25505); succinate dehydrogenase iron-sulfur subunit: QU592_25510; succinate dehydrogenase subunit D: frdD (QU592_25520).
Step 9: Fumarate <=> (S)-Malate. (S)-Malate <=> Fumarate + H2O (R01082, EC 4.2.1.2). Catalysed by fumarate hydratase, class II: QU592_23685.
Step 10: (S)-Malate <=> Oxaloacetate. (S)-Malate + NAD+ <=> Oxaloacetate + NADH + H+ (R00342, EC 1.1.1.37). Catalysed by malate dehydrogenase: QU592_08835. Alternatively: (S)-Malate + Quinone <=> Oxaloacetate + Hydroquinone (R00361, EC 1.1.5.4). Catalysed by malate dehydrogenase (quinone): mqo (QU592_12195).

## Reaction sequence 4
Step 1: 5-Phospho-alpha-D-ribose 1-diphosphate + L-Glutamine <=> 5-Phosphoribosylamine. 5-Phosphoribosylamine + Diphosphate + L-Glutamate <=> L-Glutamine + 5-Phospho-alpha-D-ribose 1-diphosphate + H2O (R01072, EC 2.4.2.14). Catalysed by amidophosphoribosyltransferase: purF (QU592_26380).
Step 2: 5-Phosphoribosylamine <=> 5'-Phosphoribosylglycinamide. ATP + 5-Phosphoribosylamine + Glycine <=> ADP + Orthophosphate + 5'-Phosphoribosylglycinamide (R04144, EC 6.3.4.13). Catalysed by phosphoribosylamine---glycine ligase: purD (QU592_26550).
Step 3: 5'-Phosphoribosylglycinamide <=> 5'-Phosphoribosyl-N-formylglycinamide. 10-Formyltetrahydrofolate + 5'-Phosphoribosylglycinamide <=> Tetrahydrofolate + 5'-Phosphoribosyl-N-formylglycinamide (R04325, EC 2.1.2.2). Catalysed by phosphoribosylglycinamide formyltransferase 1: purN (QU592_24935). Alternatively: Formate + ATP + 5'-Phosphoribosylglycinamide <=> ADP + Orthophosphate + 5'-Phosphoribosyl-N-formylglycinamide (R06974, EC 6.3.1.21). Catalysed by phosphoribosylglycinamide formyltransferase 2: purT (QU592_04025).
Step 4: 5'-Phosphoribosyl-N-formylglycinamide <=> 2-(Formamido)-N1-(5'-phosphoribosyl)acetamidine. ATP + 5'-Phosphoribosyl-N-formylglycinamide + L-Glutamine + H2O <=> ADP + Orthophosphate + 2-(Formamido)-N1-(5'-phosphoribosyl)acetamidine + L-Glutamate (R04463, EC 6.3.5.3). Catalysed by phosphoribosylformylglycinamidine synthase subunit PurS: purS (QU592_26460); phosphoribosylformylglycinamidine synthase subunit PurQ / glutaminase: purQ (QU592_26455); phosphoribosylformylglycinamidine synthase subunit PurL: purL (QU592_26420).
Step 5: 2-(Formamido)-N1-(5'-phosphoribosyl)acetamidine <=> Aminoimidazole ribotide. ATP + 2-(Formamido)-N1-(5'-phosphoribosyl)acetamidine <=> ADP + Orthophosphate + Aminoimidazole ribotide (R04208, EC 6.3.3.1). Catalysed by phosphoribosylformylglycinamidine cyclo-ligase: purM (QU592_26375).
Step 6: Aminoimidazole ribotide <=> 5-Carboxyamino-1-(5-phospho-D-ribosyl)imidazole. ATP + Aminoimidazole ribotide + HCO3- <=> ADP + Orthophosphate + 5-Carboxyamino-1-(5-phospho-D-ribosyl)imidazole (R07404, EC 6.3.4.18). Catalysed by 5-(carboxyamino)imidazole ribonucleotide synthase: QU592_08925.
Step 7: 5-Carboxyamino-1-(5-phospho-D-ribosyl)imidazole <=> 1-(5-Phospho-D-ribosyl)-5-amino-4-imidazolecarboxylate (R07405, EC 5.4.99.18). Catalysed by 5-(carboxyamino)imidazole ribonucleotide mutase: purE (QU592_08930).
Step 8: 1-(5-Phospho-D-ribosyl)-5-amino-4-imidazolecarboxylate <=> 1-(5'-Phosphoribosyl)-5-amino-4-(N-succinocarboxamide)-imidazole. ATP + 1-(5-Phospho-D-ribosyl)-5-amino-4-imidazolecarboxylate + L-Aspartate <=> ADP + Orthophosphate + 1-(5'-Phosphoribosyl)-5-amino-4-(N-succinocarboxamide)-imidazole (R04591, EC 6.3.2.6). Catalysed by phosphoribosylaminoimidazole-succinocarboxamide synthase: QU592_26500.
Step 9: 1-(5'-Phosphoribosyl)-5-amino-4-(N-succinocarboxamide)-imidazole <=> 1-(5'-Phosphoribosyl)-5-amino-4-imidazolecarboxamide. 1-(5'-Phosphoribosyl)-5-amino-4-(N-succinocarboxamide)-imidazole <=> Fumarate + 1-(5'-Phosphoribosyl)-5-amino-4-imidazolecarboxamide (R04559, EC 4.3.2.2). Catalysed by adenylosuccinate lyase: purB (QU592_26525).
Step 10: 1-(5'-Phosphoribosyl)-5-amino-4-imidazolecarboxamide <=> 1-(5'-Phosphoribosyl)-5-formamido-4-imidazolecarboxamide. 10-Formyltetrahydrofolate + 1-(5'-Phosphoribosyl)-5-amino-4-imidazolecarboxamide <=> Tetrahydrofolate + 1-(5'-Phosphoribosyl)-5-formamido-4-imidazolecarboxamide (R04560, EC 2.1.2.3). Catalysed by phosphoribosylaminoimidazolecarboxamide formyltransferase / IMP cyclohydrolase: purH (QU592_24930).
Step 11: 1-(5'-Phosphoribosyl)-5-formamido-4-imidazolecarboxamide <=> IMP. IMP + H2O <=> 1-(5'-Phosphoribosyl)-5-formamido-4-imidazolecarboxamide (R01127, EC 3.5.4.10). Catalysed by phosphoribosylaminoimidazolecarboxamide formyltransferase / IMP cyclohydrolase: purH.

## Reaction sequence 5
Step 1: beta-D-Glucose 6-phosphate <=> D-Glucono-1,5-lactone 6-phosphate. beta-D-Glucose 6-phosphate + NADP+ <=> D-Glucono-1,5-lactone 6-phosphate + NADPH + H+ (R02736, EC 1.1.1.363, 1.1.1.49). Catalysed by glucose-6-phosphate 1-dehydrogenase: zwf (QU592_14600). Alternatively: beta-D-Glucose 6-phosphate + NAD+ <=> D-Glucono-1,5-lactone 6-phosphate + NADH + H+ (R10907, EC 1.1.1.363). Catalysed by glucose-6-phosphate 1-dehydrogenase: zwf.
Step 2: D-Glucono-1,5-lactone 6-phosphate <=> 6-Phospho-D-gluconate. D-Glucono-1,5-lactone 6-phosphate + H2O <=> 6-Phospho-D-gluconate (R02035, EC 3.1.1.31). Catalysed by 6-phosphogluconolactonase: pgl (QU592_14590).
Step 3: 6-Phospho-D-gluconate <=> D-Ribulose 5-phosphate. 6-Phospho-D-gluconate + NADP+ <=> D-Ribulose 5-phosphate + CO2 + NADPH + H+ (R01528, EC 1.1.1.44). Catalysed by 6-phosphogluconate dehydrogenase: gnd (QU592_00015), gndA (QU592_17000). Alternatively: 6-Phospho-D-gluconate + NAD+ <=> D-Ribulose 5-phosphate + CO2 + NADH + H+ (R10221, EC 1.1.1.343). Catalysed by 6-phosphogluconate dehydrogenase: gnd, gndA.
Step 4: D-Ribulose 5-phosphate <=> D-Xylulose 5-phosphate (R01529, EC 5.1.3.1). Catalysed by ribulose-phosphate 3-epimerase: rpe (QU592_14425).
Step 5: From the product of step 3: D-Ribulose 5-phosphate <=> D-Ribose 5-phosphate. D-Ribose 5-phosphate <=> D-Ribulose 5-phosphate (R01056, EC 5.3.1.6). Catalysed by ribose 5-phosphate isomerase B: QU592_04235, QU592_20605.
Step 6: D-Ribose 5-phosphate + D-Xylulose 5-phosphate <=> Sedoheptulose 7-phosphate + D-Glyceraldehyde 3-phosphate. Sedoheptulose 7-phosphate + D-Glyceraldehyde 3-phosphate <=> D-Ribose 5-phosphate + D-Xylulose 5-phosphate (R01641, EC 2.2.1.1). Catalysed by transketolase: QU592_04260, QU592_04265, tkt (QU592_14610).
Step 7: Sedoheptulose 7-phosphate + D-Glyceraldehyde 3-phosphate <=> D-Erythrose 4-phosphate + D-Fructose 6-phosphate (R08575, EC 2.2.1.2). Catalysed by transaldolase: tal (QU592_14605).
Step 8: D-Erythrose 4-phosphate + D-Xylulose 5-phosphate <=> D-Fructose 6-phosphate + D-Glyceraldehyde 3-phosphate. D-Fructose 6-phosphate + D-Glyceraldehyde 3-phosphate <=> D-Erythrose 4-phosphate + D-Xylulose 5-phosphate (R01067, EC 2.2.1.1). Catalysed by transketolase: QU592_04260, QU592_04265, tkt.
Step 9: D-Fructose 6-phosphate <=> alpha-D-Glucose 6-phosphate. alpha-D-Glucose 6-phosphate <=> D-Fructose 6-phosphate (R13199, EC 5.3.1.9). Catalysed by glucose-6-phosphate isomerase: pgi (QU592_25085).
Step 10: alpha-D-Glucose 6-phosphate <=> beta-D-Glucose 6-phosphate (R02739, EC 5.3.1.9). Catalysed by glucose-6-phosphate isomerase: pgi.

## Reaction sequence 6
Step 1: Pyruvate <=> (S)-2-Acetolactate. (S)-2-Acetolactate + CO2 <=> 2 Pyruvate (R00226, EC 2.2.1.6). Catalysed by acetolactate synthase I/II/III large subunit: QU592_06880, QU592_11075, QU592_19395, QU592_19695; acetolactate synthase I/III small subunit: ilvN (QU592_11080).
Step 2: (S)-2-Acetolactate <=> 3-Hydroxy-3-methyl-2-oxobutanoic acid (R05071, EC 1.1.1.86). Catalysed by ketol-acid reductoisomerase: ilvC (QU592_11085).
Step 3: 3-Hydroxy-3-methyl-2-oxobutanoic acid => (R)-2,3-Dihydroxy-3-methylbutanoate. (R)-2,3-Dihydroxy-3-methylbutanoate + NADP+ <=> 3-Hydroxy-3-methyl-2-oxobutanoic acid + NADPH + H+ (R04440, EC 1.1.1.86). Catalysed by ketol-acid reductoisomerase: ilvC.
Alternative to steps 2-3: (S)-2-Acetolactate => (R)-2,3-Dihydroxy-3-methylbutanoate. (R)-2,3-Dihydroxy-3-methylbutanoate + NADP+ <=> (S)-2-Acetolactate + NADPH + H+ (R04439, EC 1.1.1.86). Catalysed by ketol-acid reductoisomerase: ilvC.
Step 4: (R)-2,3-Dihydroxy-3-methylbutanoate <=> 3-Methyl-2-oxobutanoic acid. (R)-2,3-Dihydroxy-3-methylbutanoate <=> 3-Methyl-2-oxobutanoic acid + H2O (R04441, EC 4.2.1.9). Catalysed by dihydroxy-acid dehydratase: ilvD (QU592_01005).
Step 5: 3-Methyl-2-oxobutanoic acid <=> L-Valine. L-Valine + 2-Oxoglutarate <=> 3-Methyl-2-oxobutanoic acid + L-Glutamate (R01214, EC 2.6.1.42). Catalysed by branched-chain amino acid aminotransferase: QU592_18805.
Step 6: New starting compound: 2-Oxobutanoate <=> (S)-2-Aceto-2-hydroxybutanoate. Pyruvate + 2-Oxobutanoate <=> (S)-2-Aceto-2-hydroxybutanoate + CO2 (R08648, EC 2.2.1.6). Catalysed by acetolactate synthase I/II/III large subunit: QU592_06880, QU592_11075, QU592_19395, QU592_19695; acetolactate synthase I/III small subunit: ilvN.
Step 7: (S)-2-Aceto-2-hydroxybutanoate <=> (R)-3-Hydroxy-3-methyl-2-oxopentanoate (R05069, EC 1.1.1.86). Catalysed by ketol-acid reductoisomerase: ilvC.

The pathway described above: Metabolic pathways - Mycolicibacterium sp. HK-90
KEGG pathway myh01100
Class: Pathway map
